KBase model GCF_000317695.1: Terpenoid backbone biosynthesis
Organism: Anabaena cylindrica PCC 7122
13 reactions and 9 genes.
The model file names no subsystems; reactions are grouped by the subsystem or pathway that their identifiers have in BiGG, VMH, KEGG or MetaCyc, so a group may be only a fragment of its pathway.

- NADPH + H+ + 1-Hydroxy-2-methyl-2-butenyl 4-diphosphate -> H2O + NADP + DMAPP in the cytosol. dimethyallyl diphosphate:NADP+ oxidoreductase (EC 1.17.1.2), encoded by ANACY_RS11185.
- Isopentenyldiphosphate <-> DMAPP in the cytosol. Isopentenyl-diphosphate delta3-delta2-isomerase (EC 5.3.3.2), encoded by ANACY_RS22905.
- Isopentenyldiphosphate + DMAPP -> PPi + H+ + Geranyldiphosphate in the cytosol. Dimethylallyl-diphosphate:isopentenyl-diphosphate (EC 2.5.1.1), encoded by ANACY_RS16120.
- Isopentenyldiphosphate + Geranyldiphosphate -> PPi + H+ + Farnesyldiphosphate in the cytosol. Geranyl-diphosphate:isopentenyl-diphosphate geranyltrans-transferase (EC 2.5.1.10), encoded by ANACY_RS02800 or ANACY_RS16120.
- Isopentenyldiphosphate + Farnesyldiphosphate -> PPi + H+ + Geranylgeranyl diphosphate in the cytosol. trans,trans-Farnesyl-diphosphate:isopentenyl-diphosphate farnesyltranstransferase (EC 2.5.1.29), encoded by ANACY_RS02800.
- 8 Isopentenyldiphosphate + Farnesyldiphosphate <-> 8 PPi + 8 H+ + Bactoprenyl diphosphate in the cytosol. Undecaprenyl diphosphate synthase (EC 2.5.1.31), encoded by ANACY_RS21290.
- NADP + 2-C-methyl-D-erythritol4-phosphate <-> NADPH + H+ + 1-deoxy-D-xylulose5-phosphate in the cytosol. 1-Deoxy-D-xylulose-5-phosphate isomeroreductase (EC 1.1.1.267), encoded by ANACY_RS12390.
- NADH + H+ + 1-Hydroxy-2-methyl-2-butenyl 4-diphosphate -> H2O + NAD + DMAPP in the cytosol. 1-hydroxy-2-methyl-2-(E)-butenyl 4-diphosphate reductase (dmpp) (EC 1.17.1.2), encoded by ANACY_RS11185.
- NADH + H+ + 1-Hydroxy-2-methyl-2-butenyl 4-diphosphate -> H2O + NAD + Isopentenyldiphosphate in the cytosol. isopentenyl-diphosphate:NAD+ oxidoreductase (EC 1.17.1.2), encoded by ANACY_RS11185.
- CTP + 2-C-methyl-D-erythritol4-phosphate <-> PPi + 4--cytidine5-diphospho-2-C-methyl-D-erythritol in the cytosol. CTP: 2-C-Methyl-D-erythritol 4-phosphate cytidylyltransferase (EC 2.7.7.60), encoded by ANACY_RS10045.
- ATP + 4--cytidine5-diphospho-2-C-methyl-D-erythritol <-> ADP + H+ + 2-phospho-4--cytidine5-diphospho-2-C-methyl-D-erythritol in the cytosol. ATP:4-(Cytidine 5'-diphospho)-2-C-methyl-D-erythritol 2-phosphotransferase (EC 2.7.1.148), encoded by ANACY_RS03190.
- 2-phospho-4--cytidine5-diphospho-2-C-methyl-D-erythritol <-> CMP + 2-C-methyl-D-erythritol2-4-cyclodiphosphate in the cytosol. 2-Phospho-4-(cytidine 5'-diphospho)-2-C-methyl-D-erythritol CMP-lyase (cyclizing) (EC 4.6.1.12), encoded by ANACY_RS13120.
- NADPH + H+ + 1-Hydroxy-2-methyl-2-butenyl 4-diphosphate -> H2O + NADP + Isopentenyldiphosphate in the cytosol. isopentenyl-diphosphate:NAD(P)+ oxidoreductase (EC 1.17.1.2), encoded by ANACY_RS11185.